Pentose and glucuronate interconversions in Acinetobacter baumannii (strain AB307-0294)
Subsystem of Path2Models BMID000000140684, a genome-scale metabolic model of Acinetobacter baumannii (strain AB307-0294). It holds 4 reactions and 8 genes.
The model assigns no subsystems; reactions are grouped by the KEGG pathway of their KEGG reaction, so a group may be only a fragment of its pathway. Arrows are two-way because the pipeline did not curate directions.

1. D-Ribulose-5-phosphate 3-epimerase, EC 5.1.3.1
   D-xylulose 5-phosphate(2-) <=> D-ribulose 5-phosphate(2-)  (intracellular)
   Genes: ABBFA_002913 or MetaCyc_GKC3_2918_MONOMER

2. UTP:alpha-D-glucose-1-phosphate uridylyltransferase, EC 2.7.7.9
   H(+) + diphosphate(3-) + UDP-D-glucose(2-) <=> H(+) + UTP (3-) + alpha-D-glucose 1-phosphate(2-)  (intracellular)
   Genes: ABBFA_003449 or MetaCyc_GKC3_3458_MONOMER

3. UDP-glucose:NAD+ 6-oxidoreductase, EC 1.1.1.22
   H2O + UDP-D-glucose(2-) + 2 NAD(+) <=> 3 H(+) + 2 NADH(2-) + UDP-alpha-D-glucuronate(3-)  (intracellular)
   Genes: ABBFA_003448 or MetaCyc_GKC3_3457_MONOMER

4. 2,5-dioxopentanoate:NADP+ 5-oxidoreductase, EC 1.2.1.-, 1.2.1.26, 1.2.1.3
   H2O + NADP(+) + 2,5-dioxopentanoate <=> 2 H(+) + 2-oxoglutarate + NADPH  (intracellular)
   Genes: ABBFA_001365 or ABBFA_002162

Genes: ABBFA_002913, MetaCyc_GKC3_2918_MONOMER, ABBFA_003449, MetaCyc_GKC3_3458_MONOMER, ABBFA_003448, MetaCyc_GKC3_3457_MONOMER, ABBFA_001365, ABBFA_002162